Penicillin and cephalosporin biosynthesis in Bacillus thuringiensis serovar thuringiensis str. IS5056
Subsystem of Path2Models BMID000000142740, a genome-scale metabolic model of Bacillus thuringiensis serovar thuringiensis str. IS5056. It holds 1 reaction and 1 gene.
The model assigns no subsystems; reactions are grouped by the KEGG pathway of their KEGG reaction, so a group may be only a fragment of its pathway. Arrows are two-way because the pipeline did not curate directions.

1. Penicillin amidohydrolase (MNXR56509_i), EC 3.5.1.11
   H2O + penicillin ⇌ 6-aminopenicillanic acid zwitterion + fatty acid anion  (intracellular)
   Genes: H175_ch3257